unknown_taxon_SEED_model (freiburgermsu/CommScores): Pantothenate and CoA biosynthesis
Organism: an organism or community that the file does not name
14 reactions and 20 genes.
The model file names no subsystems; reactions are grouped by the subsystem or pathway that their identifiers have in BiGG, VMH, KEGG or MetaCyc, so a group may be only a fragment of its pathway.

- ATP + PAN → ADP + H+ + 4-phosphopantothenate in the cytosol. ATP:pantothenate 4'-phosphotransferase (EC 2.7.1.33), encoded by SF1_S9_assembly.RAST.CDS.5269 or SF1_S9_assembly.RAST.CDS.5269_mRNA.
- CTP + L-Cysteine + 4-phosphopantothenate → PPi + CMP + 2 H+ + (R)-4'-Phosphopantothenoyl-L-cysteine in the cytosol. 4 Phosphopantothenate L cysteine ligase (EC 6.3.2.5), encoded by SF1_S9_assembly.RAST.CDS.3220.
- H+ + (R)-4'-Phosphopantothenoyl-L-cysteine → CO2 + Phosphopantetheine in the cytosol. N-[(R)-4'-Phosphopantothenoyl]-L-cysteine carboxy-lyase (EC 4.1.1.36), encoded by SF1_S9_assembly.RAST.CDS.3220.
- ATP + Phosphopantetheine → PPi + Dephospho-CoA in the cytosol. ATP:pantetheine-4'-phosphate adenylyltransferase (EC 2.7.7.3), encoded by SF1_S9_assembly.RAST.CDS.3215 or SF1_S9_assembly.RAST.CDS.3215_mRNA.
- ATP + Dephospho-CoA → ADP + CoA + H+ in the cytosol. ATP:dephospho-CoA 3'-phosphotransferase (EC 2.7.1.24), encoded by SF1_S9_assembly.RAST.CDS.2286 or SF1_S9_assembly.RAST.CDS.2286_mRNA.
- ATP + L-Cysteine + 4-phosphopantothenate → PPi + AMP + 2 H+ + (R)-4'-Phosphopantothenoyl-L-cysteine in the cytosol. 4 Phosphopantothenate L cysteine ligase (EC 6.3.2.5, 6.3.2.51), encoded by SF1_S9_assembly.RAST.CDS.3220.
- ATP + N-Pantothenoylcysteine → ADP + H+ + (R)-4'-Phosphopantothenoyl-L-cysteine in the cytosol. ATP:pantothenate 4'-phosphotransferase (EC 2.7.1.33), encoded by SF1_S9_assembly.RAST.CDS.5269 or SF1_S9_assembly.RAST.CDS.5269_mRNA.
- NADP + Pantoate ⇌ NADPH + H+ + 2-Dehydropantoate in the cytosol. Pantoate NADP plus 2 oxidoreductase (EC 1.1.1.169), encoded by SF1_S9_assembly.RAST.CDS.2685 or SF1_S9_assembly.RAST.CDS.2685_mRNA.
- H2O + 3-Methyl-2-oxobutanoate + 5-10-Methylenetetrahydrofolate ⇌ Tetrahydrofolate + 2-Dehydropantoate in the cytosol. 5 10 Methylenetetrahydrofolate 3 methyl 2 oxobutanoate hydroxymethyltransferase (EC 2.1.2.11), encoded by SF1_S9_assembly.RAST.CDS.1291 or SF1_S9_assembly.RAST.CDS.1291_mRNA.
- ATP + Pantetheine → ADP + H+ + Phosphopantetheine in the cytosol. ATP:pantothenate 4'-phosphotransferase (EC 2.7.1.33, 2.7.1.34), encoded by SF1_S9_assembly.RAST.CDS.5269 or SF1_S9_assembly.RAST.CDS.5269_mRNA.
- NADPH + H+ + ALCTT ⇌ NADP + 2,3-Dihydroxy-isovalerate in the cytosol. 2,3-Dihydroxy-3-methylbutanoate:NADP+ oxidoreductase (isomerizing) (EC 1.1.1.86), encoded by SF1_S9_assembly.RAST.CDS.4804.
- 2,3-Dihydroxy-isovalerate → H2O + 3-Methyl-2-oxobutanoate in the cytosol. 2,3-Dihydroxy-3-methylbutanoate hydro-lyase (EC 4.2.1.9), encoded by SF1_S9_assembly.RAST.CDS.4808 or SF1_S9_assembly.RAST.CDS.4808_mRNA.
- H2O + ACP → 2 H+ + Phosphopantetheine + apo-ACP in the cytosol. [Acyl-carrier-protein] 4'-pantetheine-phosphohydrolase (EC 3.1.4.14), encoded by SF1_S9_assembly.RAST.CDS.2709 or SF1_S9_assembly.RAST.CDS.2709_mRNA.
- CoA + apo-ACP ⇌ Adenosine 3-5-bisphosphate + ACP in the cytosol. CoA:apo-[acyl-carrier-protein] pantetheinephosphotransferase (EC 2.7.8.-, 2.7.8.7), encoded by SF1_S9_assembly.RAST.CDS.3898 or SF1_S9_assembly.RAST.CDS.3898_mRNA or SF1_S9_assembly.RAST.CDS.579 or SF1_S9_assembly.RAST.CDS.579_mRNA.

Genes: SF1_S9_assembly.RAST.CDS.3220, SF1_S9_assembly.RAST.CDS.4808, SF1_S9_assembly.RAST.CDS.4808_mRNA, SF1_S9_assembly.RAST.CDS.2286, SF1_S9_assembly.RAST.CDS.2286_mRNA, SF1_S9_assembly.RAST.CDS.3215, SF1_S9_assembly.RAST.CDS.3215_mRNA, SF1_S9_assembly.RAST.CDS.2709, SF1_S9_assembly.RAST.CDS.2709_mRNA, SF1_S9_assembly.RAST.CDS.3898, SF1_S9_assembly.RAST.CDS.3898_mRNA, SF1_S9_assembly.RAST.CDS.579, SF1_S9_assembly.RAST.CDS.579_mRNA, SF1_S9_assembly.RAST.CDS.5269, SF1_S9_assembly.RAST.CDS.5269_mRNA, SF1_S9_assembly.RAST.CDS.2685, SF1_S9_assembly.RAST.CDS.2685_mRNA, SF1_S9_assembly.RAST.CDS.1291, SF1_S9_assembly.RAST.CDS.1291_mRNA, SF1_S9_assembly.RAST.CDS.4804